Reactions with no subsystem in Bifidobacterium longum (strain DJO10A) (part 1 of 4)
Subsystem of Path2Models BMID000000140948, a genome-scale metabolic model of Bifidobacterium longum (strain DJO10A). It holds 538 reactions and 311 genes.

1. Cystathionine L-homocysteine-lyase (deaminating), EC 4.4.1.8
   H2O + cystathionine ⇌ homocysteine zwitterion + NH4(+) + pyruvate  (intracellular)
   Genes: BLD_0095 or BLD_1601 or BLD_1952

2. L-glutamate:ferredoxin oxidoreductase (deaminating), EC 1.4.7.1
   3 H(+) + NH4(+) + 2 reduced ferredoxin + 2-oxoglutarate ⇌ 2 oxidized ferredoxin + H2O + L-glutamate  (intracellular)
   Genes: MetaCyc_GJB4_585_MONOMER or MetaCyc_GJB4_586_MONOMER

3. MNXR62453_i, EC 4.1.1.-
   CoA + oxidized ferredoxin + 5-chloro-4-hydroxy-2-oxopentanoate ⇌ 4-chloro-3-hydroxybutyryl-CoA + CO(2) + reduced ferredoxin  (intracellular)

4. MNXR21671_i, EC 4.2.1.-
   4-chloro-3-hydroxybutyryl-CoA ⇌ 4-chloro-crotonyl-CoA + H2O  (intracellular)

5. MNXR21672_i, EC 1.1.1.-
   NADH(2-) + 4-chloro-crotonyl-CoA + CO(2) ⇌ chloroethylmalonyl-CoA + NAD(+)  (intracellular)

6. MNXR62457_i
   H(+) + 2 CoA + CO(2) + salinosporamide A ⇌ chloroethylmalonyl-CoA + L-3-cyclohex-2'-enylalanine + acetyl-CoA(4-)  (intracellular)

7. MNXR62456_i, EC 2.6.1.-
   H(+) + an aminated amine donor + 3-[(1S)-cyclohex-3-en-1-yl)]-2-oxopropanoate ⇌ L-3-cyclohex-2'-enylalanine + a deaminated amine donor  (intracellular)

8. Acetyl-CoA:carbon-dioxide ligase (ADP-forming), EC 6.4.1.2
   acetyl-CoA(4-) + Carboxybiotin-carboxyl-carrier protein ⇌ malonyl-CoA(5-) + Holo-[carboxylase]  (intracellular)
   Genes: BLD_1631

9. biotin-carboxyl-carrier-protein:carbon-dioxide ligase (ADP-forming), EC 6.3.4.14
   ATP + bicarbonate + Holo-[carboxylase] ⇌ Carboxybiotin-carboxyl-carrier protein + ADP + phosphate  (intracellular)
   Genes: BLD_1631

10. pyruvate:NAD+ 2-oxidoreductase (CoA-acetylating), EC 1.2.1.-, 1.2.1.51, 1.2.4.1, 1.8.1.4, 2.3.1.12
   CoA + pyruvate + NAD(+) ⇌ NADH(2-) + CO(2) + acetyl-CoA(4-)  (intracellular)
   Genes: BLD_0693 or BLD_0826 or MetaCyc_GJB4_1814_MONOMER

11. MNXR22346_i, EC 3.1.2.-
   H2O + 3-[(3aS,4S,5R,7aS)-5-hydroxy-7a-methyl-1-oxo-octahydro-1H-inden-4-yl]-3-oxopropanoyl-CoA ⇌ H(+) + 3-[(3aS,4S,5R,7aS)-5-hydroxy-7a-methyl-1-oxo-octahydro-1H-indene-4-carboxylate + acetyl-CoA(4-)  (intracellular)

12. MNXR61978_i, EC 2.3.1.48
   acetyl-CoA(4-) + MNXM94345_i ⇌ an acetylated histone + CoA  (intracellular)
   Genes: MetaCyc_GJB4_939_MONOMER

13. MNXR63875_i, EC 6.4.1.2
   a biotinylated [BCCP dimer] + malonyl-CoA ⇌ a carboxylated-biotinylated [BCCP dimer] + acetyl-CoA(4-)  (intracellular)
   Genes: MetaCyc_GJB4_1689_MONOMER

14. MNXR20175_i, EC 6.3.4.14
   H(+) + a carboxylated-biotinylated [BCCP dimer] + ADP + phosphate ⇌ ATP + bicarbonate + a biotinylated [BCCP dimer]  (intracellular)

15. MNXR6776_i, EC 4.1.1.31
   oxaloacetate + phosphate ⇌ bicarbonate + phosphoenolpyruvate  (intracellular)
   Genes: MetaCyc_GJB4_1444_MONOMER

16. MNXR61852_i, EC 6.4.1.2
   H(+) + ADP + phosphate + malonyl-CoA ⇌ acetyl-CoA(4-) + ATP + bicarbonate  (intracellular)
   Genes: MetaCyc_GJB4_1688_MONOMER or MetaCyc_GJB4_1689_MONOMER

17. MNXR62080_i, EC 6.4.1.3
   H(+) + ADP + phosphate + (S)-methylmalonyl-CoA ⇌ ATP + bicarbonate + propanoyl-CoA  (intracellular)
   Genes: MetaCyc_GJB4_1688_MONOMER

18. R07641, EC 6.3.4.16, 6.3.5.5
   2 H(+) + carbamoyl phosphate(2-) + 2 ADP + phosphate ⇌ NH4(+) + 2 ATP + bicarbonate  (intracellular)
   Genes: MetaCyc_GJB4_84_MONOMER or MetaCyc_GJB4_85_MONOMER

19. MNXR21402_i
   N-acetylmuramoyl-L-alanyl-D-isoglutaminyl-N-(β-D-asparatyl)-L-lysyl-D-alanine-diphosphoundecaprenyl-N-acetylglucosamine + NH4(+) ⇌ N-acetylmuramoyl-L-alanyl-D-isoglutaminyl-N-(β-D-asparaginyl)-L-lysyl-D-alanine-diphosphoundecaprenyl-N-acetylglucosamine + H2O  (intracellular)

20. MNXR62355_i, EC 2.4.1.129
   H(+) + a peptidoglycan dimer (tetrapeptide) + Undecaprenyl diphosphate ⇌ 2 N-acetylmuramoyl-L-alanyl-D-isoglutaminyl-N-(β-D-asparaginyl)-L-lysyl-D-alanine-diphosphoundecaprenyl-N-acetylglucosamine  (intracellular)

21. MNXR21404_i
   H(+) + N-acetylmuramoyl-L-alanyl-D-glutamyl-L-lysyl-D-alanine-diphosphoundecaprenyl-N-acetylglucosamine + NH4(+) ⇌ H(+) + N-acetylmuramoyl-L-alanyl-D-isoglutaminyl-L-lysyl-D-alanyl-diphosphoundecaprenyl-N-acetylglucosamine + H2O  (intracellular)

22. MNXR21403_i, EC 6.3.1.12
   H(+) + N-acetylmuramoyl-L-alanyl-D-isoglutaminyl-N-(β-D-asparatyl)-L-lysyl-D-alanine-diphosphoundecaprenyl-N-acetylglucosamine + ADP + phosphate ⇌ N-acetylmuramoyl-L-alanyl-D-isoglutaminyl-L-lysyl-D-alanyl-diphosphoundecaprenyl-N-acetylglucosamine + ATP + D-aspartate(1-)  (intracellular)

23. MNXR24226_i
   H(+) + NH4(+) ⇌ NH4(+)  (intracellular)

24. MNXR62931_i, EC 1.4.3.19
   H(+) + 2-iminoacetate + H2O ⇌ NH4(+) + glyoxylate  (intracellular)

25. MNXR22522_i
   2 H2O + acetyl-CoA(4-) ⇌ 5 H(+) + CoA + glyoxylate  (intracellular)

26. MNXR63351_i
   2 H(+) + H2O + dioxygen + 4-Imidazolone-5-propanoate ⇌ NH4(+) + formate + 4-oxoglutaramate  (intracellular)

27. glycinamide ribonucleotide transformylase, EC 2.1.2.-
   H(+) + N(2)-formyl-N(1)-(5-phospho-D-ribosyl)glycinamide(2-) + ADP + phosphate ⇌ ATP + formate + N(1)-(5-phospho-D-ribosyl)glycinamide(1-)  (intracellular)
   Genes: MetaCyc_GJB4_888_MONOMER

28. MNXR22864_i
   H2O + formyl-isoglutamine ⇌ formate + L-isoglutamine  (intracellular)

29. MNXR22734_i, EC 6.3.4.3
   ADP + an N10-formyl-tetrahydrofolate + phosphate ⇌ a tetrahydrofolate-glutamate + ATP + formate  (intracellular)
   Genes: MetaCyc_GJB4_1315_MONOMER

30. MNXR19949_i, EC 3.5.1.27
   an N-formyl-L-methionyl-tRNAmet + H2O ⇌ a L-methionylaminoacyl-tRNA + formate  (intracellular)
   Genes: MetaCyc_GJB4_415_MONOMER

31. Formyl-L-methionyl peptide amidohydrolase, EC 3.5.1.88
   H2O + formyl-L-methionyl peptide ⇌ H(+) + formate + methionyl peptide  (intracellular)
   Genes: MetaCyc_GJB4_974_MONOMER or MetaCyc_GJB4_1935_MONOMER

32. R09094
   H(+) + formate ⇌ CO(2) + H2  (intracellular)

33. 2-Oxoglutarate dehydrogenase complex, EC 1.2.1.52, 1.2.4.2, 1.8.1.4, 2.3.1.61
   CoA + 2-oxoglutarate + NAD(+) ⇌ NADH(2-) + CO(2) + succinyl-CoA(5-)  (intracellular)
   Genes: BLD_0826

34. 2-oxoglutarate:[dihydrolipoyllysine-residue succinyltransferase]-lipoyllysine 2-oxidoreductase (decarboxylating, acceptor-succinylating), EC 1.2.4.2
   2 H(+) + 2-oxoglutarate + Enzyme N6-(lipoyl)lysine ⇌ CO(2) + [Dihydrolipoyllysine-residue succinyltransferase] S-succinyldihydrolipoyllysine  (intracellular)
   Genes: BLD_0826

35. RXN-13158.c, EC 1.1.1.85
   NAD(+) + (2R,3S)-3-isopropylmalate(2-) ⇌ NADH(2-) + CO(2) + 4-methyl-2-oxopentanoate  (intracellular)
   Genes: BLD_0981 or MetaCyc_GJB4_1011_MONOMER

36. MNXR37315_i, EC 2.3.1.41
   a 3-oxo-cis-Δ7-tetradecenoyl-[acp] + CO(2) + holo-[acyl-carrier protein] ⇌ a cis-Δ5-dodecenoyl-[acp] + a malonyl-[acp]  (intracellular)

37. MNXR24132_i, EC 1.3.1.10
   H(+) + a trans-Δ3-cis-Δ5-dodecenoyl-[acp] + NADPH ⇌ a cis-Δ5-dodecenoyl-[acp] + NADP(+)  (intracellular)

38. MNXR23882_i, EC 1.1.1.100
   H(+) + NADPH + a 3-oxo-palmitoyl-[acp] ⇌ an (R)-3-hydroxypalmitoyl-[acp] + NADP(+)  (intracellular)
   Genes: MetaCyc_GJB4_1350_MONOMER

39. MNXR20008_i, EC 4.2.1.59
   H2O + a trans hexadecenoyl-[acp] ⇌ an (R)-3-hydroxypalmitoyl-[acp]  (intracellular)

40. MNXR64043_i, EC 1.1.1.100
   H(+) + a cis-delta21-3-oxo-C40:1-[acp] + NADPH ⇌ a cis-delta21-3-hydroxyC40:1-[acp] + NADP(+)  (intracellular)
   Genes: MetaCyc_GJB4_1350_MONOMER

41. MNXR64012_i, EC 1.1.1.100
   H(+) + a cis-delta19-3-oxo-C38:1-[acp] + NADPH ⇌ a cis-delta19-3-hydroxyC38:1-[acp] + NADP(+)  (intracellular)
   Genes: MetaCyc_GJB4_1350_MONOMER

42. MNXR64031_i, EC 1.1.1.100
   H(+) + a cis,cis-delta13,25-3-oxo-C44:2-[acp] + NADPH ⇌ a cis,cis-delta13,25-3-hydroxyC44:2-[acp] + NADP(+)  (intracellular)
   Genes: MetaCyc_GJB4_1350_MONOMER

43. MNXR23892_i, EC 1.1.1.100
   H(+) + a 3-oxo-cis-vaccenoyl-[acp] + NADPH ⇌ a (R)-3-hydroxy-cis-vaccenoyl-[acp] + NADP(+)  (intracellular)
   Genes: MetaCyc_GJB4_1350_MONOMER

44. MNXR23893_i, EC 4.2.1.59
   a (R)-3-hydroxy-cis-vaccenoyl-[acp] ⇌ a cis-vaccen-2-enoyl-[acp] + H2O  (intracellular)

45. MNXR23894_i
   H(+) + a cis-vaccen-2-enoyl-[acp] + NADPH ⇌ a cis-vaccenoyl-[acp] + NADP(+)  (intracellular)

46. MNXR37890_i, EC 3.1.2.14
   H(+) + cis-vaccenate + holo-[acyl-carrier protein] ⇌ a cis-vaccenoyl-[acp] + H2O  (intracellular)

47. MNXR20965_i, EC 1.1.1.100
   H(+) + a 3-oxo-cis-Δ7-tetradecenoyl-[acp] + NADPH ⇌ a 3R-hydroxy cis Δ7-tetradecenoyl-[acp] + NADP(+)  (intracellular)
   Genes: MetaCyc_GJB4_1350_MONOMER

48. MNXR20966_i, EC 4.2.1.59
   a 3R-hydroxy cis Δ7-tetradecenoyl-[acp] ⇌ a trans-Δ3-cis-Δ7-tetradecenoyl-[acp] + H2O  (intracellular)

49. MNXR20967_i, EC 1.3.1.10
   H(+) + a trans-Δ3-cis-Δ7-tetradecenoyl-[acp] + NADPH ⇌ a cis-Δ7-tetradecenoyl-[acp] + NADP(+)  (intracellular)

50. MNXR37316_i, EC 2.3.1.41
   a 3-oxo-cis-Δ9-hexadecenoyl-[acp] + CO(2) + holo-[acyl-carrier protein] ⇌ a cis-Δ7-tetradecenoyl-[acp] + a malonyl-[acp]  (intracellular)

51. MNXR36837_i, EC 2.3.1.41
   CO(2) + a 3-oxoacyl-[acp] + holo-[acyl-carrier protein] ⇌ a 2,3,4-saturated fatty acyl-[acp] + a malonyl-[acp]  (intracellular)

52. MNXR20330_i, EC 1.3.1.9
   H(+) + NADH(2-) + a trans-2-enoyl-[acyl-carrier protein] ⇌ a 2,3,4-saturated fatty acyl-[acp] + NAD(+)  (intracellular)

53. MNXR20331_i, EC 1.3.1.10
   H(+) + a trans-2-enoyl-[acyl-carrier protein] + NADPH ⇌ NADP(+) + a 2,3,4-saturated fatty acyl-[acp]  (intracellular)

54. MNXR63931_i, EC 2.3.1.51
   a 1,2-diacylglycerol-3-phosphate + holo-[acyl-carrier protein] ⇌ 1-acyl-sn-glycerol 3-phosphate + a 2,3,4-saturated fatty acyl-[acp]  (intracellular)

55. acyl-ACP:1-acyl-sn-glycerol-3-phosphate 2-O-acyltransferase, EC 2.3.1.51
   a 1,2-diacylglycerol-3-phosphate + holo-[acyl-carrier protein] ⇌ 1-acyl-sn-glycerol 3-phosphate + acyl-[acyl-carrier protein]  (intracellular)
   Genes: MetaCyc_GJB4_303_MONOMER or MetaCyc_GJB4_1150_MONOMER

56. MNXR64091_i, EC 1.1.1.100
   H(+) + a cis,cis-delta19,31-3-oxo-C50:2-[acp] + NADPH ⇌ a cis,cis-delta19,31-3-hydroxyC50:2-[acp] + NADP(+)  (intracellular)
   Genes: MetaCyc_GJB4_1350_MONOMER

57. RXN-14014
   (4S)-4-hydroxy-2,3,4,5-tetrahydro-(2S)-dipicolinate + NADPH + H(+) ⇌ (S)-2,3,4,5-tetrahydrodipicolinate(2-) + NADP(+) + H2O  (intracellular)
   Genes: MetaCyc_GJB4_982_MONOMER

58. MNXR64085_i, EC 1.1.1.100
   H(+) + a cis,cis-delta11,29-3-oxo-C48:2-[acp] + NADPH ⇌ a cis,cis-delta11,29-3-hydroxy C48:2-[acp] + NADP(+)  (intracellular)
   Genes: MetaCyc_GJB4_1350_MONOMER

59. MNXR64074_i, EC 1.1.1.100
   H(+) + a cis,cis-delta21,39-3-oxo-C58:2-[acp] + NADPH ⇌ a cis,cis-delta21,39-3-hydroxyC58:2-[acp] + NADP(+)  (intracellular)
   Genes: MetaCyc_GJB4_1350_MONOMER

60. MNXR20971_i, EC 1.3.1.10
   H(+) + a trans-Δ3-cis-Δ9-hexadecenoyl-[acp] + NADPH ⇌ NADP(+) + a palmitoleoyl-[acp]  (intracellular)

61. MNXR37888_i, EC 3.1.2.14
   H2O + a palmitoleoyl-[acp] ⇌ H(+) + holo-[acyl-carrier protein] + palmitoleate  (intracellular)

62. MNXR63775_i, EC 3.1.2.14
   H2O + a stearoyl-[acp] ⇌ H(+) + stearate + holo-[acyl-carrier protein]  (intracellular)

63. MNXR36778_i, EC 2.3.1.179
   a 3-oxo-cis-vaccenoyl-[acp] + CO(2) + holo-[acyl-carrier protein] ⇌ a palmitoleoyl-[acp] + a malonyl-[acp]  (intracellular)

64. MNXR37931_i
   a cis-Δ3-decenoyl-[acp] + a malonyl-[acp] ⇌ a 3-oxo-cis-Δ5-dodecenoyl-[acp] + CO(2) + holo-[acyl-carrier protein]  (intracellular)

65. MNXR24130_i, EC 1.1.1.100
   H(+) + a 3-oxo-cis-Δ5-dodecenoyl-[acp] + NADPH ⇌ a 3R-hydroxy cis Δ5-dodecenoyl-[acp] + NADP(+)  (intracellular)
   Genes: MetaCyc_GJB4_1350_MONOMER

66. MNXR24131_i, EC 4.2.1.59
   a trans-Δ3-cis-Δ5-dodecenoyl-[acp] + H2O ⇌ a 3R-hydroxy cis Δ5-dodecenoyl-[acp]  (intracellular)

67. MNXR64040_i, EC 1.1.1.100
   H(+) + a cis,cis-delta7,19-3-oxo-C38:2-[acp] + NADPH ⇌ a cis,cis-delta7,19-3-hydroxyC38:2-[acp] + NADP(+)  (intracellular)
   Genes: MetaCyc_GJB4_1350_MONOMER

68. MNXR3146_i, EC 1.1.1.86
   H(+) + (S)-2-hydroxy-2-ethyl-3-oxobutanoate + NADPH ⇌ (2R,3R)-2,3-dihydroxy-3-methylpentanoate + NADP(+)  (intracellular)
   Genes: MetaCyc_GJB4_1371_MONOMER

69. MNXR21510_i, EC 1.1.1.100
   H(+) + a 3-oxo-pimelyl-[acp] methyl ester + NADPH ⇌ a 3R-hydroxypimelyl-[acp] methyl ester + NADP(+)  (intracellular)
   Genes: MetaCyc_GJB4_1350_MONOMER

70. MNXR19616_i, EC 1.1.1.100
   H(+) + NADPH + a 3-oxoacyl-[acp] ⇌ NADP(+) + a (3R)-3-hydroxyacyl-[acyl-carrier protein]  (intracellular)
   Genes: MetaCyc_GJB4_1350_MONOMER

71. MNXR19611_i, EC 4.2.1.59
   H2O + a trans-2-enoyl-[acyl-carrier protein] ⇌ a (3R)-3-hydroxyacyl-[acyl-carrier protein]  (intracellular)

72. MNXR24442_i, EC 1.1.1.100
   NADPH + a 3-oxo-behenoyl-[acp] ⇌ NADP(+) + a (R)-3-hydroxybehenoyl-[acp]  (intracellular)
   Genes: MetaCyc_GJB4_1350_MONOMER

73. MNXR64024_i, EC 1.1.1.100
   H(+) + a cis,cis-delta5,23-3-oxo-C42:2-[acp] + NADPH ⇌ a cis,cis-delta5,23-3-hydroxyC42:2-[acp] + NADP(+)  (intracellular)
   Genes: MetaCyc_GJB4_1350_MONOMER

74. MNXR64017_i, EC 1.1.1.100
   H(+) + a cis,cis-delta15,33-3-oxo-C52:2-[acp] + NADPH ⇌ a cis,cis-delta15,33-3-hydroxy C52:2-[acp] + NADP(+)  (intracellular)
   Genes: MetaCyc_GJB4_1350_MONOMER

75. MNXR23932_i, EC 1.1.1.100
   H(+) + a 3-oxo-stearoyl-[acp] + NADPH ⇌ a (R)-3-hydroxystearoyl-[acp] + NADP(+)  (intracellular)

76. MNXR23933_i, EC 4.2.1.59
   a trans-octadec-2-enoyl-[acp] + H2O ⇌ a (R)-3-hydroxystearoyl-[acp]  (intracellular)

77. MNXR64080_i, EC 1.1.1.100
   H(+) + a cis-delta5-3-oxo-C24:1-[acp] + NADPH ⇌ a cis-delta5-3-hydroxyC24:1-[acp] + NADP(+)  (intracellular)

78. MNXR64056_i, EC 1.1.1.100
   H(+) + a cis,cis-delta7,25-3-oxo-C44:2-[acp] + NADPH ⇌ a cis,cis-delta7,25-3-hydroxyC44:2-[acp] + NADP(+)  (intracellular)
   Genes: MetaCyc_GJB4_1350_MONOMER

79. MNXR62742_i, EC 1.1.1.100
   H(+) + NADPH + a 3-oxo-docosapentaenoyl [acp] ⇌ NADP(+) + 3R-hydroxy-docosapentaenoyl [acp]  (intracellular)

80. NADPH2:quinone oxidoreductase, EC 1.6.5.5
   a quinone + NADPH ⇌ NADP(+) + semiquinone  (intracellular)
   Genes: MetaCyc_GJB4_98_MONOMER or MetaCyc_GJB4_917_MONOMER or MetaCyc_GJB4_1996_MONOMER

81. MNXR20969_i, EC 1.1.1.100
   H(+) + a 3-oxo-cis-Δ9-hexadecenoyl-[acp] + NADPH ⇌ a 3R-hydroxy cis Δ9-hexadecenoyl-[acp] + NADP(+)  (intracellular)

82. MNXR20970_i, EC 4.2.1.59
   a 3R-hydroxy cis Δ9-hexadecenoyl-[acp] ⇌ a trans-Δ3-cis-Δ9-hexadecenoyl-[acp] + H2O  (intracellular)

83. MNXR49847_i, EC 1.6.5.10
   H(+) + an electron-transfer-related quinone + NADPH ⇌ NADP(+) + an electron-transfer-related quinol  (intracellular)
   Genes: MetaCyc_GJB4_98_MONOMER or MetaCyc_GJB4_917_MONOMER or MetaCyc_GJB4_1996_MONOMER

84. MNXR49244_i, EC 1.1.5.-
   pyruvate + an electron-transfer-related quinol ⇌ an electron-transfer-related quinone + (R)-lactate  (intracellular)

85. MNXR23864_i, EC 1.1.1.100
   H(+) + NADPH + a 3-oxo-hexanoyl-[acp] ⇌ an (R)-3-hydroxyhexanoyl-[acp] + NADP(+)  (intracellular)

86. MNXR23865_i, EC 4.2.1.59
   H2O + a trans hex-2-enoyl-[acp] ⇌ an (R)-3-hydroxyhexanoyl-[acp]  (intracellular)

87. MNXR64086_i, EC 1.1.1.100
   H(+) + a cis-delta17-3-oxo-C36:1-[acp] + NADPH ⇌ a cis-delta17-3-hydroxyC36:1-[acp] + NADP(+)  (intracellular)

88. MNXR22677_i
   H(+) + N-acetyl-L-2-aminoadipate 6-phosphate + NADPH ⇌ N-acetyl-L-2-aminoadipate semialdehyde + NADP(+) + phosphate  (intracellular)
   Genes: MetaCyc_GJB4_844_MONOMER

89. MNXR62733_i, EC 1.1.1.100
   H(+) + NADPH + 3-oxo-eicosatrienoyl-CoA ⇌ NADP(+) + 3-hydroxy-eicosatrienoyl-CoA  (intracellular)
   Genes: MetaCyc_GJB4_1350_MONOMER

90. MNXR23861_i, EC 1.1.1.100
   H(+) + NADPH + an acetoacetyl-[acp] ⇌ NADP(+) + a (R)-3-hydroxybutanoyl-[acp]  (intracellular)
   Genes: MetaCyc_GJB4_1350_MONOMER

91. MNXR20006_i, EC 4.2.1.59
   H2O + a crotonyl-[acp] ⇌ a (R)-3-hydroxybutanoyl-[acp]  (intracellular)

92. MNXR22342_i, EC 1.1.1.145
   H(+) + NADPH + 3-[(3aS,4S,7aS)-7a-methyl-1,5-dioxo-octahydro-1H-inden-4-yl]propanoyl-CoA ⇌ 5-hydroxy-3-[(3aS,4S,5R,7aS)-7a-methyl-1,5-dioxo-octahydro-1H-inden-4-yl]propanoyl-CoA + NADP(+)  (intracellular)

93. MNXR62680_i, EC 1.3.99.-
   AH2 + (2E)-3-[(3aS,4S,5R,7aS)-5-hydroxy-7a-methyl-1-oxo-octahydro-1H-inden-4-yl]prop-2-enoyl-CoA ⇌ 5-hydroxy-3-[(3aS,4S,5R,7aS)-7a-methyl-1,5-dioxo-octahydro-1H-inden-4-yl]propanoyl-CoA + an oxidized electron acceptor  (intracellular)

94. succinate:acceptor oxidoreductase, EC 1.3.99.1
   AH2 + fumarate(2-) ⇌ succinate(2-) + an oxidized electron acceptor  (intracellular)
   Genes: BLD_0679 or BLD_0680 or MetaCyc_GJB4_700_MONOMER

95. NADH:acceptor oxidoreductase, EC 1.6.99.3, 1.6.99.5
   H(+) + NADH(2-) + an oxidized electron acceptor ⇌ AH2 + NAD(+)  (intracellular)
   Genes: MetaCyc_GJB4_1007_MONOMER

96. MNXR63289_i
   H(+) + 2-acetyllactate + an oxidized electron acceptor ⇌ CO(2) + butane-2,3-dione + AH2  (intracellular)

97. MNXR63676_i
   AH2 + benzoylsuccinyl-CoA ⇌ 2-carboxymethyl-3-hydroxyphenylpropionyl-CoA + an oxidized electron acceptor  (intracellular)
   Genes: MetaCyc_GJB4_74_MONOMER or MetaCyc_GJB4_75_MONOMER

98. MNXR57578_i, EC 4.1.99.19
   2 H(+) + 2-iminoacetate + 5'-deoxyadenosine + L-methionine zwitterion + 4-methylphenol + an oxidized electron acceptor ⇌ S-adenosyl-L-methionine + AH2 + L-tyrosine zwitterion  (intracellular)

99. MNXR62000_i
   pyruvate + AH2 ⇌ (S)-lactate + an oxidized electron acceptor  (intracellular)
   Genes: MetaCyc_GJB4_172_MONOMER

100. MNXR62455_i
   AH2 + 3-(cyclohexa-1,3-dien-1-yl)-2-oxopropanoate ⇌ an oxidized electron acceptor + 3-[(1S)-cyclohex-3-en-1-yl)]-2-oxopropanoate  (intracellular)

101. MNXR62454_i
   AH2 + prephenate ⇌ dehydroprephenate + an oxidized electron acceptor  (intracellular)

102. MNXR21674_i
   H(+) + dehydroprephenate ⇌ CO(2) + H2O + 3-(cyclohexa-1,3-dien-1-yl)-2-oxopropanoate  (intracellular)

103. MNXR63788_i, EC 2.3.1.41
   H(+) + a palmitoyl-[acp] + malonyl-CoA ⇌ a 3-oxo-stearoyl-[acp] + CoA + CO(2)  (intracellular)

104. MNXR22886_i, EC 4.1.1.72
   H(+) + 3-methyl-2-oxobutanoate ⇌ CO(2) + isobutyraldehyde  (intracellular)
   Genes: MetaCyc_GJB4_1075_MONOMER

105. MNXR22890_i, EC 1.1.1.1
   H(+) + NADH(2-) + isobutyraldehyde ⇌ isobutanol + NAD(+)  (intracellular)
   Genes: MetaCyc_GJB4_1766_MONOMER

106. 2-Propyn-1-al:NAD+ oxidoreductase, EC 1.2.1.3
   H2O + prop-2-ynal + NAD(+) ⇌ 2 H(+) + NADH(2-) + propynoate  (intracellular)
   Genes: BLD_0881

107. L-Histidinol:NAD+ oxidoreductase, EC 1.1.1.23
   3 H(+) + 2 NADH(2-) + L-histidine zwitterion ⇌ L-histidinol(1+) + H2O + 2 NAD(+)  (intracellular)
   Genes: BLD_0152 or MetaCyc_GJB4_159_MONOMER

108. MNXR20704_i, EC 1.2.1.3
   H2O + octanal + NAD(+) ⇌ 2 H(+) + NADH(2-) + octanoate  (intracellular)

109. MNXR23949_i, EC 1.3.1.9
   H(+) + NADH(2-) + a trans hex-2-enoyl-[acp] ⇌ a hexanoyl-[acp] + NAD(+)  (intracellular)

110. MNXR37881_i, EC 2.3.1.41
   CO(2) + a 3-oxo-octanoyl-[acp] + holo-[acyl-carrier protein] ⇌ a malonyl-[acp] + a hexanoyl-[acp]  (intracellular)

111. MNXR62017_i, EC 2.3.1.39
   H(+) + holo-[acyl-carrier protein] + malonyl-CoA ⇌ CoA + a malonyl-[acp]  (intracellular)
   Genes: MetaCyc_GJB4_1690_MONOMER

112. MNXR37885_i, EC 2.3.1.41
   CO(2) + a 3-oxo-palmitoyl-[acp] + holo-[acyl-carrier protein] ⇌ a myristoyl-[acp] + a malonyl-[acp]  (intracellular)

113. MNXR23953_i, EC 1.3.1.9
   H(+) + NADH(2-) + a trans tetradec-2-enoyl-[acp] ⇌ a myristoyl-[acp] + NAD(+)  (intracellular)

114. MNXR64148_i, EC 1.2.1.-
   H2O + fatty aldehyde + NAD(+) ⇌ 2 H(+) + NADH(2-) + a straight chain 2,3,4-saturated fatty acid  (intracellular)

115. MNXR64149_i, EC 6.2.1.-
   diphosphate(3-) + AMP + a straight chain 2,3,4-saturated fatty acyl CoA ⇌ CoA + ATP + a straight chain 2,3,4-saturated fatty acid  (intracellular)
   Genes: MetaCyc_GJB4_414_MONOMER or MetaCyc_GJB4_611_MONOMER or MetaCyc_GJB4_1041_MONOMER or MetaCyc_GJB4_1995_MONOMER

116. MNXR23948_i, EC 1.3.1.9
   H(+) + NADH(2-) + a crotonyl-[acp] ⇌ a butyryl-[acp] + NAD(+)  (intracellular)

117. MNXR37880_i, EC 2.3.1.41
   CO(2) + a 3-oxo-hexanoyl-[acp] + holo-[acyl-carrier protein] ⇌ a butyryl-[acp] + a malonyl-[acp]  (intracellular)

118. MNXR37884_i, EC 2.3.1.41
   CO(2) + a 3-oxo-myristoyl-[acp] + holo-[acyl-carrier protein] ⇌ a dodecanoyl-[acp] + a malonyl-[acp]  (intracellular)

119. MNXR37883_i, EC 2.3.1.41
   CO(2) + a 3-oxo-dodecanoyl-[acp] + holo-[acyl-carrier protein] ⇌ a decanoyl-[acp] + a malonyl-[acp]  (intracellular)

120. MNXR23951_i, EC 1.3.1.9
   H(+) + NADH(2-) + a trans-Δ2-decenoyl-[acp] ⇌ a decanoyl-[acp] + NAD(+)  (intracellular)

121. MNXR22320_i, EC 1.1.1.35
   H(+) + NADH(2-) + 3,24-dioxocholest-4-en-26-oyl-CoA ⇌ NAD(+) + 24-hydroxy-3-oxocholest-4-en-26-oyl-CoA  (intracellular)
   Genes: MetaCyc_GJB4_74_MONOMER or MetaCyc_GJB4_75_MONOMER

122. MNXR21665_i
   H(+) + NADH(2-) + 5-chloro-5-deoxy-D-ribono-γ-lactone ⇌ 5-chloro-5-deoxy-D-ribose + NAD(+)  (intracellular)
   Genes: MetaCyc_GJB4_1350_MONOMER

123. MNXR21668_i, EC 3.1.3.-
   5-chloro-5-deoxy-D-ribose + phosphate ⇌ 5-chloro-5-deoxyribose 1-phosphate + H2O  (intracellular)

124. MNXR21667_i, EC 2.4.2.1
   5'-chloro-5'-deoxyadenosine + phosphate ⇌ 5-chloro-5-deoxyribose 1-phosphate + adenine  (intracellular)

125. MNXR20082_i, EC 3.2.2.7
   H2O + adenosine ⇌ adenine + aldehydo-D-ribose  (intracellular)
   Genes: MetaCyc_GJB4_1095_MONOMER

126. MNXR6175_i, EC 3.2.2.3
   H2O + uridine ⇌ uracil + aldehydo-D-ribose  (intracellular)

127. MNXR24255_i
   beta-D-ribose ⇌ aldehydo-D-ribose  (intracellular)

128. MNXR5507_i, EC 3.2.2.-
   H2O + cytidine ⇌ aldehydo-D-ribose + cytosine  (intracellular)

129. MNXR22786_i
   H(+) + ribose-1-arsenate + dihydrolipoate ⇌ lipoate + aldehydo-D-ribose + arsenite(1-)  (intracellular)
   Genes: MetaCyc_GJB4_726_MONOMER or MetaCyc_GJB4_1127_MONOMER

130. MNXR24172_i, EC 3.2.2.1
   H2O + guanosine ⇌ aldehydo-D-ribose + guanine  (intracellular)

131. MNXR24028_i, EC 1.20.4.1
   H2O + arsenite(1-) + an oxidized glutaredoxin ⇌ a reduced glutaredoxin + arsenate(2-)  (intracellular)
   Genes: MetaCyc_GJB4_726_MONOMER or MetaCyc_GJB4_1127_MONOMER

132. MNXR62751_i, EC 3.5.1.-
   H2O + a [lipoyl-carrier protein] N6-lipoyl-L-lysine ⇌ lipoate + lipoylprotein  (intracellular)

133. MNXR24114_i, EC 2.7.7.63
   H(+) + an apo glycine-cleavage complex H protein + lipoate + ATP ⇌ diphosphate(3-) + AMP + a [glycine-cleavage complex H protein] N6-lipoyl-L-lysine  (intracellular)
   Genes: MetaCyc_GJB4_1010_MONOMER

134. MNXR62752_i, EC 2.3.1.200
   a [lipoyl-carrier protein] N6-lipoyl-L-lysine + glycine cleavage system lipoyl carrier ⇌ a [glycine-cleavage complex H protein] N6-lipoyl-L-lysine + lipoylprotein  (intracellular)

135. MNXR23378_i, EC 1.8.1.4
   H(+) + NADH(2-) + a [glycine-cleavage complex H protein] N6-lipoyl-L-lysine ⇌ a [glycine-cleavage complex H protein] N6-dihydrolipoyl-L-lysine + NAD(+)  (intracellular)

136. MNXR20390_i, EC 2.1.2.10
   a [glycine-cleavage complex H protein] N6-aminomethyldihydrolipoyl-L-lysine + (6S)-5,6,7,8-tetrahydrofolate ⇌ a [glycine-cleavage complex H protein] N6-dihydrolipoyl-L-lysine + NH4(+) + (6R)-5,10-methylenetetrahydrofolate  (intracellular)

137. R09093
   (6R)-5,10-methylenetetrahydrofolate + H2O ⇌ formaldehyde + (6S)-5,6,7,8-tetrahydrofolate  (intracellular)

138. MNXR62026_i, EC 2.1.2.9
   (6S)-5,6,7,8-tetrahydrofolate + N-formylmethionyl-tRNA(fMet) ⇌ 10-formyltetrahydrofolate(2-) + L-methionyl-tRNA(fMet)  (intracellular)
   Genes: MetaCyc_GJB4_2036_MONOMER

139. pyridoxal 5'-phosphate synthase (glutamine hydrolyzing), EC 4.3.3.6
   H(+) + pyridoxal 5'-phosphate + 4 H2O + phosphate ⇌ NH4(+) + D-glyceraldehyde 3-phosphate + D-ribose 5-phosphate  (intracellular)
   Genes: MetaCyc_GJB4_933_MONOMER

140. pyridoxal 5'-phosphate synthase (glutamine hydrolyzing), EC 4.3.3.6
   H(+) + pyridoxal 5'-phosphate + 3 H2O + L-glutamate + phosphate ⇌ L-glutamine zwitterion + D-glyceraldehyde 3-phosphate + D-ribose 5-phosphate  (intracellular)
   Genes: MetaCyc_GJB4_933_MONOMER

141. MNXR22555_i, EC 1.2.1.3
   H2O + D-glyceraldehyde 3-phosphate + NAD(+) ⇌ 2 H(+) + NADH(2-) + 3-phospho-D-glycerate  (intracellular)
   Genes: MetaCyc_GJB4_910_MONOMER

142. MNXR24159_i, EC 1.-.-.-
   NADH(2-) + Ox-Hybrid-Cluster-Proteins ⇌ Red-Hybrid-Cluster-Proteins + NAD(+)  (intracellular)
   Genes: MetaCyc_GJB4_1007_MONOMER

143. MNXR22324_i, EC 1.1.1.35
   H(+) + NADH(2-) + 3,22-dioxochol-4-en-24-oyl-CoA ⇌ NAD(+) + 22-hydroxy-3-oxochol-4-en-24-oyl-CoA  (intracellular)
   Genes: MetaCyc_GJB4_74_MONOMER or MetaCyc_GJB4_75_MONOMER

144. MNXR62429_i, EC 1.1.1.35
   H(+) + NADH(2-) + acetoacetyl-CoA ⇌ (S)-3-hydroxybutanoyl-CoA(4-) + NAD(+)  (intracellular)
   Genes: MetaCyc_GJB4_74_MONOMER or MetaCyc_GJB4_75_MONOMER

145. MNXR22345_i, EC 1.1.1.35
   H(+) + NADH(2-) + 3-[(3aS,4S,5R,7aS)-5-hydroxy-7a-methyl-1-oxo-octahydro-1H-inden-4-yl]-3-oxopropanoyl-CoA ⇌ NAD(+) + 3-[(3aS,4S,5R,7aS)-5-hydroxy-7a-methyl-1-oxo-octahydro-1H-inden-4-yl]-3-hydroxypropanoyl-CoA  (intracellular)
   Genes: MetaCyc_GJB4_74_MONOMER or MetaCyc_GJB4_75_MONOMER

146. MNXR22344_i, EC 4.2.1.-
   H2O + (2E)-3-[(3aS,4S,5R,7aS)-5-hydroxy-7a-methyl-1-oxo-octahydro-1H-inden-4-yl]prop-2-enoyl-CoA ⇌ 3-[(3aS,4S,5R,7aS)-5-hydroxy-7a-methyl-1-oxo-octahydro-1H-inden-4-yl]-3-hydroxypropanoyl-CoA  (intracellular)

147. (S)-Propane-1,2-diol:NAD+ oxidoreductase, EC 1.1.1.77
   H(+) + NADH(2-) + (S)-lactaldehyde ⇌ (S)-propane-1,2-diol + NAD(+)  (intracellular)
   Genes: MetaCyc_GJB4_1906_MONOMER